reduced_model_S1 (LewisLabUCSD/iCHO3K): SELENOAMINO ACID METABOLISM
Organism: an organism or community that the file does not name
4 reactions and 3 genes.

reaction | equation | compartment | EC | gene rule | PMID
GapFill-R03599 | ferrocytochrome c [mitochondrion] + selenocysteine [cytosol] <-> l-alanine [cytosol] + ferricytochrome c [mitochondrion] + selenide [cytosol] | several | - | - | -
GapFill-R03595 | atp c10h12n5o13p3 + h2o + selenide <-> amp c10h12n5o7p + phosphate + selenophosphate | cytosol | - | Sephs2 or Sephs1 | -
Selenophosphate synthase | atp c10h12n5o13p3 + h2o + selenide -> amp c10h12n5o7p + 2 H+ + phosphate + selenophosphate | cytosol | 2.7.9.3 | Sephs2 or Sephs1 | -
selenocysteine lyase | pyridoxine 5'-phosphate + selenocysteine -> H+ + l-alanine + pyridoxal 5'-phosphate + selenide | cytosol | - | Scly | -

Genes: Sephs2, Sephs1, Scly